One subsystem of ftINIT_iMiceBrain (BaloniLab/iMiceBrain), a genome-scale metabolic model of Mus musculus: 73 reactions and 4 genes.

1. 7-glutamyl-10FTHF transport, lysosomal
   10-Formyltetrahydrofolate-[Glu](7) [cytoplasm] -> 10-Formyltetrahydrofolate-[Glu](7) [lysosome]

2. 10-Formyltetrahydrofolate lysosomal transport via diffusion
   10-Formyltetrahydrofolate [cytoplasm] <-> 10-Formyltetrahydrofolate [lysosome]

3. 7-glutamyl-DHF transport, lysosomal
   Heptaglutamyl Folate (Dhf) [cytoplasm] -> Heptaglutamyl Folate (Dhf) [lysosome]

4. 7-glutamyl-THF transport, lysosomal
   Heptaglutamyl Folate (Thf) [cytoplasm] -> Heptaglutamyl Folate (Thf) [lysosome]

5. 4-aminobutyrate reversible transport in via proton symport (lysosome)
   4-Aminobutanoate [lysosome] + H+ [lysosome] <-> H+ [cytoplasm] + 4-Aminobutanoate [cytoplasm]
   Genes: Slc36a1

6. Acgagbside hs intracellular transport
   Alpha-GalNac-Globoside [cytoplasm] <-> Alpha-GalNac-Globoside [lysosome]

7. N-acetyl-galactosamine lysosomal efflux
   N-Acetyl-D-Galactosamine [lysosome] -> N-Acetyl-D-Galactosamine [cytoplasm]

8. N-acetyl-glucosamine lysosomal efflux
   N-Acetyl-D-Glucosamine [lysosome] -> N-Acetyl-D-Glucosamine [cytoplasm]

9. Acgbgbside hs intracellular transport
   Beta-GalNac-Globoside [cytoplasm] <-> Beta-GalNac-Globoside [lysosome]

10. N-acetylneuraminate transport into lysososme
   H+ [cytoplasm] + N-Acetylneuraminate [cytoplasm] <-> H+ [lysosome] + N-Acetylneuraminate [lysosome]
   Genes: Slc17a5

11. Adenosine facilated transport from lysosome
   Adenosine [lysosome] <-> Adenosine [cytoplasm]
   Genes: Slc29a3

12. Choline phosphate intracellular transport
   Choline Phosphate [cytoplasm] <-> Choline Phosphate [lysosome]

13. CoA transport in lysosome via diffusion
   CoA [cytoplasm] <-> CoA [lysosome]

14. Chondroitin sulfate A transport, extracellular to lysosome
   Chondroitin Sulfate A (GalNac4S-Glca) Proteoglycan [extracellular] -> Chondroitin Sulfate A (GalNac4S-Glca) Proteoglycan [lysosome]

15. Chondroitin sulfate B transport, extracellular to lysosome
   Chondroitin Sulfate B / Dermatan Sulfate (Idoa2S-GalNac4S) Proteoglycan [extracellular] -> Chondroitin Sulfate B / Dermatan Sulfate (Idoa2S-GalNac4S) Proteoglycan [lysosome]

16. Chondroitin sulfate C transport, extracellular to lysosome
   Chondroitin Sulfate C (GalNac6S-Glca) Proteoglycan [extracellular] -> Chondroitin Sulfate C (GalNac6S-Glca) Proteoglycan [lysosome]

17. Chondroitin sulfate D transport, extracellular to lysosome
   Chondroitin Sulfate D (GlcNac6S-Glca2S) Proteoglycan [extracellular] -> Chondroitin Sulfate D (GlcNac6S-Glca2S) Proteoglycan [lysosome]

18. Chondroitin sulfate E transport, extracellular to lysosome
   Chondroitin Sulfate E (GalNac4,6Dis-Glca) Proteoglycan [extracellular] -> Chondroitin Sulfate E (GalNac4,6Dis-Glca) Proteoglycan [lysosome]

19. Cytidine facilated transport from lysosome
   Cytidine [lysosome] <-> Cytidine [cytoplasm]
   Genes: Slc29a3

20. Dihydrofolate reversible lysosomal transport
   7,8-Dihydrofolate [cytoplasm] <-> 7,8-Dihydrofolate [lysosome]

21. Digalside hs intracellular transport
   Digalactosylceramide [cytoplasm] <-> Digalactosylceramide [lysosome]

22. Dephospho-CoA transport from lysosome via diffusion
   Dephospho Coenzyme A [lysosome] <-> Dephospho Coenzyme A [cytoplasm]

23. Formaldehyde transport via diffusion (lysosomall)
   Formaldehyde [lysosome] <-> Formaldehyde [cytoplasm]

24. L-fucose efflux from lysosome
   L-Fucose [lysosome] -> L-Fucose [cytoplasm]

25. Galactose efflux from lysosome
   D-Galactose [lysosome] -> D-Galactose [cytoplasm]

26. Glucose efflux from lysosome
   D-Glucose [lysosome] -> D-Glucose [cytoplasm]

27. Glucuronate transport into lysososme
   H+ [cytoplasm] + D-Glucuronate [cytoplasm] <-> H+ [lysosome] + D-Glucuronate [lysosome]
   Genes: Slc17a5

28. Glutamate transport, lysosomal
   L-Glutamate [lysosome] -> L-Glutamate [cytoplasm]

29. Guanosine facilated transport from lysosome
   Guanosine [lysosome] <-> Guanosine [cytoplasm]
   Genes: Slc29a3

30. Hydrogen peroxide lysosomal transport via diffusion
   Hydrogen Peroxide [cytoplasm] <-> Hydrogen Peroxide [lysosome]

31. Hyaluronan transport, extracellular to lysosome, EC 3.2.1.35
   Hyaluronan [extracellular] -> Hyaluronan [lysosome]

32. Heparan sulfate transport, extracellular to lysosome
   Heparan Sulfate Proteoglycan [extracellular] -> Heparan Sulfate Proteoglycan [lysosome]

33. Iduronate transport into lysososme
   H+ [cytoplasm] + L-Iduronate [cytoplasm] <-> H+ [lysosome] + L-Iduronate [lysosome]
   Genes: Slc17a5

34. Keratan sulfate II (core 2) transport, extracellular to lysosome
   Keratan Sulfate Ii (Core 2-Linked) [extracellular] -> Keratan Sulfate Ii (Core 2-Linked) [lysosome]

35. Keratan sulfate II (core 4) transport, extracellular to lysosome
   Keratan Sulfate Ii (Core 4-Linked) [extracellular] -> Keratan Sulfate Ii (Core 4-Linked) [lysosome]

36. Keratan sulfate I transport, extracellular to lysosome
   Keratan Sulfate I [extracellular] -> Keratan Sulfate I [lysosome]

37. Mannose efflux from lysosome
   D-Mannose [lysosome] -> D-Mannose [cytoplasm]

38. Methanol transporter, lysosome
   Methanol [cytoplasm] <-> Methanol [lysosome]

39. N2m2nmasn transport, extracellular to lysosome
   N-Acetyl-Beta-D-Glucosaminyl-1,2-Alpha-D-Mannosyl-1,3-(N-Acetyl-Beta-D-Glucosaminyl-1,2-Alpha-D-Mannosyl-1,6)-(N-Acetyl-Beta-D-Glucosaminyl-1,4)-Beta-D-Mannosyl-1,4-N-Acetyl-Beta-D-Glucosaminyl-R [extracellular] -> N-Acetyl-Beta-D-Glucosaminyl-1,2-Alpha-D-Mannosyl-1,3-(N-Acetyl-Beta-D-Glucosaminyl-1,2-Alpha-D-Mannosyl-1,6)-(N-Acetyl-Beta-D-Glucosaminyl-1,4)-Beta-D-Mannosyl-1,4-N-Acetyl-Beta-D-Glucosaminyl-R [lysosome]

40. Fatty acid intracellular transport
   R Total [cytoplasm] <-> R Total [lysosome]

41. S2l2n2m2masn transport, extracellular to lysosome
   De-Fuc Form Of Pa6 [extracellular] -> De-Fuc Form Of Pa6 [lysosome]

42. Sgalside hs intracellular transport
   Sulfatide Galactocerebroside [cytoplasm] <-> Sulfatide Galactocerebroside [lysosome]

43. Sulfate transport (lysosome)
   Sulfate [lysosome] <-> Sulfate [cytoplasm]

44. Sphingosine intracellular transport
   Sphingosine [cytoplasm] <-> Sphingosine [lysosome]

45. Sphingomyelin intracellular transport
   Sphingomyelin [cytoplasm] <-> Sphingomyelin [lysosome]

46. 5,6,7,8-Tetrahydrofolate transport, diffusion, lysosomal
   5,6,7,8-Tetrahydrofolate [cytoplasm] <-> 5,6,7,8-Tetrahydrofolate [lysosome]

47. Thymidine facilated transport from lysosome
   Thymidine [lysosome] <-> Thymidine [cytoplasm]
   Genes: Slc29a3

48. Udpacgal intracellular transport
   Uridine-5'-Diphosphate-N-Acetyl-D-Galactosamine [cytoplasm] <-> Uridine-5'-Diphosphate-N-Acetyl-D-Galactosamine [lysosome]

49. Udp intracellular transport
   Uridine Diphosphate [cytoplasm] <-> Uridine Diphosphate [lysosome]

50. Uridine facilated transport from lysosome
   Uridine [lysosome] <-> Uridine [cytoplasm]
   Genes: Slc29a3

51. Xylose efflux from lysosome
   Aldehydo-D-Xylose [lysosome] -> Aldehydo-D-Xylose [cytoplasm]

52. Solute carrier family 27 (fatty acid transporter), member 5 TCDB:4.C.1.1.5 TCDB:4.C.1.1.8
   Stearidonic Acid C18:4, N-3 [lysosome] <-> Stearidonic Acid C18:4, N-3 [cytoplasm]
   Genes: Slc27a5

53. Vesicular transport
   Linoleate [lysosome] -> Linoleate [endoplasmic_reticulum]

54. Facilitated diffusion
   Orthophosphate [lysosome] -> Orthophosphate [cytoplasm]

55. Vesicular transport
   Gamma-Linolenate [lysosome] -> Gamma-Linolenate [endoplasmic_reticulum]

56. Intracellular Transport of 1-Gamma-Linolenoyl-Cholesterol, Cholesterol-Ester (18:3, Delta 6, 9, 12)
   1-Gamma-Linolenoyl-Cholesterol, Cholesterol-Ester (18:3, Delta 6, 9, 12) [cytoplasm] <-> 1-Gamma-Linolenoyl-Cholesterol, Cholesterol-Ester (18:3, Delta 6, 9, 12) [lysosome]

57. Intracellular Transport of 1-Linoleoyl-Cholesterol, Cholesterol-Ester (18:2, Delta 9, 12)
   1-Linoleoyl-Cholesterol, Cholesterol-Ester (18:2, Delta 9, 12) [cytoplasm] <-> 1-Linoleoyl-Cholesterol, Cholesterol-Ester (18:2, Delta 9, 12) [lysosome]

58. Intracellular Transport of 1-Timnodnoyl-Cholesterol, Cholesterol-Ester (20:5, Delta 5, 8, 11, 14, 17)
   1-Timnodnoyl-Cholesterol, Cholesterol-Ester (20:5, Delta 5,8,11,14,17) [cytoplasm] <-> 1-Timnodnoyl-Cholesterol, Cholesterol-Ester (20:5, Delta 5,8,11,14,17) [lysosome]

59. Intracellular Transport of Timnodonic Acid
   Timnodonic Acid C20:5, N-3 [lysosome] <-> Timnodonic Acid C20:5, N-3 [cytoplasm]

60. Intracellular Transport of Cholesteryl Docosahexanoate, Cholesterol-Ester (22:6, Delta 4, 7, 10, 13, 16, 19)
   Cholesteryl Docosahexanoate, Cholesterol-Ester (22:6, Delta 4,7,10,13,16,19) [cytoplasm] <-> Cholesteryl Docosahexanoate, Cholesterol-Ester (22:6, Delta 4,7,10,13,16,19) [lysosome]

61. Intracellular Transport of Cervonic Acid, C22:6 N-3
   Cervonic Acid, C22:6 N-3 [lysosome] <-> Cervonic Acid, C22:6 N-3 [cytoplasm]

62. Transport of Gd1B
   Gd1B [cytoplasm] <-> Gd1B [lysosome]

63. HMR 0769
   D-Glucosyl-N-Acylsphingosine [cytoplasm] <-> D-Glucosyl-N-Acylsphingosine [lysosome]

64. HMR 0913
   Psychosine [cytoplasm] <-> Psychosine [lysosome]

65. HMR 2087
   4-Hydroxyestradiol [cytoplasm] <-> 4-Hydroxyestradiol [lysosome]

66. HMR 2090
   17Beta-Estradiol-3,4-Semiquinone [cytoplasm] <-> 17Beta-Estradiol-3,4-Semiquinone [lysosome]

67. HMR 3597
   Cholesterol Ester [lysosome] -> Cholesterol Ester [endoplasmic_reticulum]

68. HMR 7711
   AMP [cytoplasm] <-> AMP [lysosome]

69. HMR 7715
   Uridine-5'-Monophosphate [cytoplasm] <-> Uridine-5'-Monophosphate [lysosome]

70. HMR 7720
   Cytidine 5'-Monophosphate [cytoplasm] <-> Cytidine 5'-Monophosphate [lysosome]

71. HMR 7724
   Deoxythymidine-5'-Phosphate [cytoplasm] <-> Deoxythymidine-5'-Phosphate [lysosome]

72. HMR 7727
   Guanosine-5'-Monophosphate [cytoplasm] <-> Guanosine-5'-Monophosphate [lysosome]

73. HMR 8590
   Maltotriose [cytoplasm] <-> Maltotriose [lysosome]

Subsystem: Transport, lysosomal